Inorganic Ion Transport and Metabolism in Fusobacterium nucleatum subsp nucleatum ATCC 25586
Subsystem of EMBL GEMs Fusobacterium nucleatum subsp nucleatum ATCC 25586, a genome-scale metabolic model of Fusobacterium nucleatum subsp nucleatum ATCC 25586. It holds 9 reactions and 7 genes.
The model file names no subsystems; reactions are grouped by the subsystem or pathway that their identifiers have in BiGG, VMH, KEGG or MetaCyc, so a group may be only a fragment of its pathway.

- Cadmium [periplasm] → Cadmium [cytosol]. Cadmium (+2) transport in via permease (no H+), no gene assigned.
- H+ [cytosol] + 2 Chloride [periplasm] → 2 Chloride [cytosol] + H+ [periplasm]. Chloride transport out via proton antiport (2:1) (periplasm), encoded by NP_602543.1.
- ATP [cytosol] + Cu2+ [cytosol] + H2O [cytosol] → ADP [cytosol] + H+ [cytosol] + Phosphate [cytosol] + Cu2+ [periplasm]. Copper (Cu+2) ABC transporter (periplasm) (EC 3.6.3.4), encoded by NP_603166.1.
- H+ [periplasm] + Potassium [periplasm] → H+ [cytosol] + Potassium [cytosol]. Potassium transport in via proton symport (periplasm), encoded by NP_603149.1.
- ATP [cytosol] + H2O [cytosol] + Magnesium [periplasm] → ADP [cytosol] + H+ [cytosol] + Magnesium [cytosol] + Phosphate [cytosol]. Magnesium (Mg+2) ABC transporter (ubtake, periplasm) (EC 3.6.3.2), encoded by NP_603122.1 or NP_603919.1 or NP_604374.1.
- Ammonium [periplasm] ⇌ Ammonium [cytosol]. Ammonia reversible transport (periplasm), spontaneous (no gene).
- Nickel [cytosol] + H+ [periplasm] → H+ [cytosol] + Nickel [periplasm]. Nickle (Ni+2) transport out via proton antiport (periplasm), no gene assigned.
- H+ [periplasm] + Sulfate [periplasm] → H+ [cytosol] + Sulfate [cytosol]. Sulfate transport in via proton symport (periplasm to cytoplasm), no gene assigned.
- ATP [cytosol] + H2O [cytosol] + Zinc [cytosol] → ADP [cytosol] + H+ [cytosol] + Phosphate [cytosol] + Zinc [periplasm]. Zinc (Zn+2) ABC transporter, efflux (periplasm) (EC 3.6.3.5), encoded by NP_603165.1.